Ubiquinone and other terpenoid-quinone biosynthesis in Mycobacterium smegmatis (strain ATCC 700084 / mc(2)155)
Subsystem of Path2Models BMID000000142492, a genome-scale metabolic model of Mycobacterium smegmatis (strain ATCC 700084 / mc(2)155). It holds 14 reactions and 15 genes.
The model assigns no subsystems; reactions are grouped by the KEGG pathway of their KEGG reaction, so a group may be only a fragment of its pathway. Arrows are two-way because the pipeline did not curate directions.

1. 4-(2-carboxyphenyl)-4-oxobutanoyl-CoA dehydratase (cyclizing) (MNXR32993_i), EC 4.1.3.36
   H2O + 1,4-dihydroxy-2-naphthoyl-CoA(4-) <-> H(+) + 4-(2'-carboxyphenyl)-4-oxobutyryl-CoA  (intracellular)
   Genes: MSMEI_1042 or MSMEI_4015

2. O-Succinylbenzoate:CoA ligase (AMP-forming) (MNXR33936_i), EC 6.2.1.26
   diphosphate(3-) + AMP + 4-(2'-carboxyphenyl)-4-oxobutyryl-CoA <-> CoA + 2-succinatobenzoate + ATP  (intracellular)
   Genes: MSMEI_1029

3. (1R,6R)-6-hydroxy-2-succinylcyclohexa-2,4-diene-1-carboxylate hydrolyase (2-succinylbenzoate-forming) (MNXR4945_i), EC 4.2.1.113
   2-succinatobenzoate + H2O <-> (1R,6R)-2-(3-carboxylatopropanoyl)-6-hydroxycyclohexa-2,4-diene-1-carboxylate  (intracellular)
   Genes: MSMEI_1070 or MSMEI_3400

4. chorismate hydroxymutase (MNXR3070_i), EC 5.4.4.2, 5.4.99.6
   chorismate(2-) <-> isochorismate(2-)  (intracellular)
   Genes: MSMEI_1884 or MSMEI_4412

5. 2-succinyl-5-enolpyruvyl-6-hydroxy-3-cyclohexene-1-carboxylate synthase (MNXR57284_i), EC 2.2.1.9
   H(+) + 2-oxoglutarate + isochorismate(2-) <-> CO(2) + 2-succinyl-5-enolpyruvyl-6-hydroxy-3-cyclohexene-1-carboxylate  (intracellular)
   Genes: MSMEI_1077

6. all-trans-polyprenyl diphosphate:1,4-dihydroxy-2-naphthoate polyprenyltransferase (MNXR59899_i), EC 2.5.1.74
   1,4-dihydroxy-2-naphthoate + all-trans-Octaprenyl diphosphate <-> diphosphate(3-) + CO(2) + 2-Demethylmenaquinone  (intracellular)
   Genes: MSMEI_0961

7. S-adenosyl-L-methione:demethylmenaquinone methyltransferase (MNXR59755_i), EC 2.1.1.163
   H(+) + S-adenosyl-L-homocysteine + Menaquinone <-> S-adenosyl-L-methionine + 2-Demethylmenaquinone  (intracellular)
   Genes: MSMEI_1083

8. R06859 (MNXR60302_i), EC 2.1.1.163
   H(+) + Phylloquinone + S-adenosyl-L-homocysteine <-> S-adenosyl-L-methionine + demethylphylloquinone  (intracellular)
   Genes: MSMEI_1083

9. R06858 (MNXR60301_i), EC 2.5.1.-
   1,4-dihydroxy-2-naphthoate + Phytyl diphosphate <-> diphosphate(3-) + CO(2) + demethylphylloquinone  (intracellular)
   Genes: MSMEI_0961

10. R08774 (MNXR60917_i), EC 2.1.1.201
   S-adenosyl-L-homocysteine + 2-Polyprenyl-3-methyl-6-methoxy-1,4-benzoquinone <-> S-adenosyl-L-methionine + 2-Polyprenyl-6-methoxy-1,4-benzoquinone  (intracellular)
   Genes: MSMEI_1083

11. methyltransferase (MNXR56039_i), EC 2.1.1.163, 2.1.1.201
   H(+) + S-adenosyl-L-homocysteine + 2-Octaprenyl-3-methyl-6-methoxy-1,4-benzoquinone <-> S-adenosyl-L-methionine + 6-methoxy-2-octaprenyl-1,4-benzoquinone  (intracellular)
   Genes: MSMEI_1083

12. NADH:menaquinone oxidoreductase (MNXR59431_i), EC 1.6.5.2
   H(+) + NADH(2-) + Menaquinone <-> NAD(+) + Menaquinol  (intracellular)
   Genes: MSMEI_0277 or MSMEI_5413

13. NADH:phylloquinone oxidoreductase (MNXR56398_i), EC 1.6.5.2
   H(+) + NADH(2-) + Phylloquinone <-> phyllohydroquinone + NAD(+)  (intracellular)
   Genes: MSMEI_0277 or MSMEI_5413

14. L-tyrosine:2-oxoglutarate aminotransferase (MNXR32524_i), EC 2.6.1.1, 2.6.1.5, 2.6.1.57, 2.6.1.9
   2-oxoglutarate + L-tyrosine zwitterion <-> 3-(4-hydroxyphenyl)pyruvate + L-glutamate  (intracellular)
   Genes: MSMEI_1455 or MSMEI_3124 or MSMEI_6185